One subsystem of Generic genome-scale metabolic model of Homo sapiens (QuantitativeBiology/ai-hackathon-humangem), a genome-scale metabolic model of Homo sapiens: 437 reactions and 70 genes (part 2 of 3).

158. Fatty Acid Beta Oxidation (C20:4->C18:4), Mitochondrial
   arachidonoyl-CoA + CoA + FAD + H2O + NAD+ → acetyl-CoA + FADH2 + H+ + NADH + 3,6,9,12-octadecatetraenoyl-CoA  (mitochondria)
   Genes: ACADVL and HADHA and HADHB
   Evidence: PMID 20195903, 20490924, 17143551

159. Isomerization of (C18:4), Mitochondrial, EC 5.3.3.8
   3,6,9,12-octadecatetraenoyl-CoA → 2,6,9,12-octadecatetraenoyl-CoA  (mitochondria)
   Genes: ECI1
   Evidence: PMID 15351645

160. Fatty Acid Beta Oxidation (C18:4->C16:3), Mitochondrial
   CoA + H2O + NAD+ + 2,6,9,12-octadecatetraenoyl-CoA → (4Z,7Z,10Z)-hexadecatrienoyl-CoA + acetyl-CoA + H+ + NADH  (mitochondria)
   Genes: HADHA and HADHB
   Evidence: PMID 20195903, 20490924, 17143551

161. Beta Oxidation of Long Chain Fatty Acid, EC 4.2.1.74
   (4Z,7Z,10Z,13Z,16Z,19Z)-docosahexaenoyl-CoA + CoA + H2O + NAD+ → (5Z,8Z,11Z,14Z,17Z)-eicosapentaenoyl-CoA + acetyl-CoA + H+ + NADH  (mitochondria)
   Genes: (ACADL and ECI1 and ECH1 and DECR1 and HADHA and HADHB) or (ACADL and ECI2 and ECH1 and DECR1 and HADHA and HADHB) or (ACAD9 and ECI1 and ECH1 and DECR1 and HADHA and HADHB) or (ACAD9 and ECI2 and ECH1 and DECR1 and HADHA and HADHB)
   Evidence: PMID 2565344, 3035565

162. Beta Oxidation of Fatty Acid, EC 4.2.1.74
   (5Z,8Z,11Z,14Z,17Z)-eicosapentaenoyl-CoA + CoA + H2O + NAD+ → (6Z,9Z,12Z,15Z)-octadecatetraenoyl-CoA + acetyl-CoA + H+ + NADH  (mitochondria)
   Genes: ACADM or ACADS

163. Fatty Acid Beta Oxidation (C20:5->C18:5), Mitochondrial
   (5Z,8Z,11Z,14Z,17Z)-eicosapentaenoyl-CoA + CoA + FAD + H2O + NAD+ → acetyl-CoA + FADH2 + H+ + NADH + 3,6,9,12,15-octadecapentenoyl-CoA  (mitochondria)
   Genes: ACADVL and HADHA and HADHB
   Evidence: PMID 20195903, 20490924, 17143551

164. Isomerization (C18:5), Mitochondrial, EC 5.3.3.8
   3,6,9,12,15-octadecapentenoyl-CoA → 2,6,9,12,15-octadecapentenoyl-CoA  (mitochondria)
   Genes: ECI1
   Evidence: PMID 15351645

165. Fatty Acid Beta Oxidation (C18:5->C16:4), Mitochondrial
   CoA + H2O + NAD+ + 2,6,9,12,15-octadecapentenoyl-CoA → acetyl-CoA + H+ + NADH + 4,7,10,13-hexadecatetraenoyl-CoA  (mitochondria)
   Genes: ACADVL and HADHA and HADHB
   Evidence: PMID 20195903, 20490924, 17143551

166. acyl-CoA thioesterase, EC 3.1.2.2
   (5Z,8Z,11Z,14Z,17Z)-eicosapentaenoyl-CoA + H2O → CoA + H+ + 5,8,11,14,17-eicosapentenoic acid  (mitochondria)
   Genes: ACOT7 or ACOT8 or ACOT13 or ACOT2
   Evidence: PMID 11755680

167. Beta Oxidation of Long Chain Fatty Acid, EC 4.2.1.74
   (15Z)-tetracosenoyl-CoA + 3 CoA + 3 FAD + 3 H2O + 3 NAD+ → 3 acetyl-CoA + 3 FADH2 + 3 H+ + 3 NADH + oleoyl-CoA  (peroxisome)
   Genes: (ACAA1 and HSD17B4 and ACOX1) or (ACAA1 and EHHADH and ACOX1)

168. Beta Oxidation of Long Chain Fatty Acid, EC 4.2.1.74
   (9Z,12Z,15Z,18Z)-tetracosatetraenoyl-CoA + CoA + FAD + H2O + NAD+ → (7Z,10Z,13Z,16Z)-docosatetraenoyl-CoA + acetyl-CoA + FADH2 + H+ + NADH  (peroxisome)
   Genes: (ACAA1 and HSD17B4 and ACOX1) or (ACAA1 and EHHADH and ACOX1)

169. Beta Oxidation of Long Chain Fatty Acid, EC 4.2.1.74
   (9Z,12Z,15Z,18Z,21Z)-tetracosapentaenoyl-CoA + CoA + FAD + H2O + NAD+ → (7Z,10Z,13Z,16Z,19Z)-docosapentaenoyl-CoA + acetyl-CoA + FADH2 + H+ + NADH  (peroxisome)
   Genes: (ACAA1 and HSD17B4 and ACOX1) or (ACAA1 and EHHADH and ACOX1)

170. Beta Oxidation of Long Chain Fatty Acid, EC 4.2.1.74
   (6Z,9Z,12Z,15Z,18Z)-tetracosapentaenoyl-CoA + CoA + FAD + H2O + NAD+ → (4Z,7Z,10Z,13Z,16Z)-docosapentaenoyl-CoA + acetyl-CoA + FADH2 + H+ + NADH  (peroxisome)
   Genes: (ACAA1 and HSD17B4 and ACOX1) or (ACAA1 and EHHADH and ACOX1)

171. Beta Oxidation of Long Chain Fatty Acid, EC 4.2.1.74
   (4Z,7Z,10Z,13Z,16Z)-docosapentaenoyl-CoA + CoA + FAD + H2O + NAD+ → (5Z,8Z,11Z,14Z,17Z)-eicosapentaenoyl-CoA + acetyl-CoA + FADH2 + H+ + NADH  (peroxisome)
   Genes: (ACAA1 and HSD17B4 and ACOX1) or (ACAA1 and EHHADH and ACOX1)

172. Beta Oxidation of Long Chain Fatty Acid, EC 4.2.1.74
   (5Z,8Z,11Z,14Z,17Z)-eicosapentaenoyl-CoA + CoA + H2O + NAD+ → (6Z,9Z,12Z,15Z)-octadecatetraenoyl-CoA + acetyl-CoA + H+ + NADH  (peroxisome)
   Genes: (ACAA1 and EHHADH and ACOX1) or (ACAA1 and HSD17B4 and ACOX1)

173. Beta Oxidation of Long Chain Fatty Acid, EC 4.2.1.74
   (6Z,9Z,12Z,15Z)-octadecatetraenoyl-CoA + 5 CoA + FAD + 5 H2O + 5 NAD+ → 5 acetyl-CoA + FADH2 + 5 H+ + 5 NADH + octanoyl-CoA  (peroxisome)
   Genes: (ACAA1 and HSD17B4 and ACOX1) or (ACAA1 and EHHADH and ACOX1)

174. Fatty Acid Beta Oxidation (C18:4->C16:4), Peroxisomal
   (6Z,9Z,12Z,15Z)-octadecatetraenoyl-CoA + CoA + FAD + H2O + NAD+ → acetyl-CoA + FADH2 + H+ + NADH + 4,7,10,13-hexadecatetraenoyl-CoA  (peroxisome)
   Genes: ACAA1 and EHHADH and HSD17B4 and ACOX1
   Evidence: PMID 20558530

175. Fatty Acid Beta Oxidation (C16:4->C16:5), Peroxisomal, EC 1.3.3.6
   FAD + 4,7,10,13-hexadecatetraenoyl-CoA → FADH2 + 2,4,7,10,13-hexadecapentaenoyl-CoA  (peroxisome)
   Genes: ACOX1
   Evidence: PMID 18536048, 17458872

176. Fatty Acid Beta Oxidation (C16:5->C16:4), Peroxisomal, EC 1.3.1.124
   H+ + NADPH + 2,4,7,10,13-hexadecapentaenoyl-CoA → NADP+ + 3,7,10,13-hexadecatetraenoyl-CoA  (peroxisome)
   Genes: DECR2
   Evidence: PMID 11514237

177. Isomerization (C16:4), Peroxisomal
   3,7,10,13-hexadecatetraenoyl-CoA → 2,7,10,13-hexadecatetraenoyl-CoA  (peroxisome)
   Genes: EHHADH or ECI2
   Evidence: PMID 1495956, 2303409, 10419495, 3582650

178. Fatty Acid Beta Oxidation (C16:4->C14:3), Peroxisomal
   CoA + H2O + NAD+ + 2,7,10,13-hexadecatetraenoyl-CoA → acetyl-CoA + H+ + NADH + 5,8,11-tetradecatrienoyl-CoA  (peroxisome)
   Genes: ACAA1 and EHHADH and HSD17B4
   Evidence: PMID 7876265, 20558530

179. Fatty Acid Beta Oxidation (C14:3->C12:3), Peroxisomal
   CoA + FAD + H2O + NAD+ + 5,8,11-tetradecatrienoyl-CoA → acetyl-CoA + FADH2 + H+ + NADH + 3,6,9-dodecatrienoyl-CoA  (peroxisome)
   Genes: ACAA1 and EHHADH and HSD17B4 and ACOX1
   Evidence: PMID 20558530

180. Isomerization (C12:3), Peroxisomal
   3,6,9-dodecatrienoyl-CoA → 2,6,9-dodecatrienoyl-CoA  (peroxisome)
   Genes: EHHADH or ECI2
   Evidence: PMID 1495956, 2303409, 10419495, 3582650

181. Fatty Acid Beta Oxidation (C12:3->C10:2), Peroxisomal
   CoA + H2O + NAD+ + 2,6,9-dodecatrienoyl-CoA → acetyl-CoA + H+ + NADH + 4,7-decadienoyl-CoA  (peroxisome)
   Genes: ACAA1 and EHHADH and HSD17B4
   Evidence: PMID 20558530, 20064629

182. Fatty Acid Beta Oxidation (C10:2->C10:3), Peroxisomal, EC 1.3.3.6
   FAD + 4,7-decadienoyl-CoA → FADH2 + 2,4,7-decatrienoyl-CoA  (peroxisome)
   Genes: ACOX1
   Evidence: PMID 18536048, 17458872

183. Fatty Acid Beta Oxidation (C10:3->C10:2), Peroxisomal, EC 1.3.1.124
   H+ + NADPH + 2,4,7-decatrienoyl-CoA → NADP+ + 3,7-decadienoyl-CoA  (peroxisome)
   Genes: DECR2
   Evidence: PMID 11514237

184. Isomerization (C10:2), Peroxisomal
   3,7-decadienoyl-CoA → 2,7-decadienoyl-CoA  (peroxisome)
   Genes: EHHADH or ECI2
   Evidence: PMID 1495956, 2303409, 10419495, 3582650

185. Fatty Acid Beta Oxidation (C10:2->C8:1), Peroxisomal
   CoA + H2O + NAD+ + 2,7-decadienoyl-CoA → acetyl-CoA + H+ + NADH + 5-octenoyl-CoA  (peroxisome)
   Genes: ACAA1 and EHHADH and HSD17B4
   Evidence: PMID 20558530

186. Fatty Acid Beta Oxidation (C8:1->C6:1), Peroxisomal
   CoA + FAD + H2O + NAD+ + 5-octenoyl-CoA → acetyl-CoA + FADH2 + H+ + NADH + 3-hexenoyl-CoA  (peroxisome)
   Genes: ACAA1 and EHHADH and HSD17B4 and ACOX1
   Evidence: PMID 20558530

187. Isomerization (C6:1), Peroxisomal
   3-hexenoyl-CoA → (2E)-hexenoyl-CoA  (peroxisome)
   Genes: EHHADH or ECI2
   Evidence: PMID 1495956, 2303409, 10419495, 3582650

188. Fatty Acid Beta Oxidation (C6:1->C4:0), Peroxisomal
   (2E)-hexenoyl-CoA + CoA + H2O + NAD+ → acetyl-CoA + butyryl-CoA + H+ + NADH  (peroxisome)
   Genes: ACAA1 and EHHADH and HSD17B4
   Evidence: PMID 20064629

189. Fatty Acid Beta Oxidation (C22:5->C22:6), Peroxisomal, EC 1.3.3.6
   (4Z,7Z,10Z,13Z,16Z)-docosapentaenoyl-CoA + FAD → FADH2 + 2,4,7,10,13,16-docosahexenoyl-CoA  (peroxisome)
   Genes: ACOX1
   Evidence: PMID 18536048, 17458872

190. Fatty Acid Beta Oxidation (C22:6->C22:5), Peroxisomal, EC 1.3.1.124
   H+ + NADPH + 2,4,7,10,13,16-docosahexenoyl-CoA → NADP+ + 3,7,10,13,16-docosapentenoyl-CoA  (peroxisome)
   Genes: DECR2
   Evidence: PMID 11514237

191. Isomerization (C22:5), Peroxisomal
   3,7,10,13,16-docosapentenoyl-CoA → (2E,7Z,10Z,13Z,16Z)-docosapentaenoyl-CoA  (peroxisome)
   Genes: EHHADH or ECI2
   Evidence: PMID 1495956, 2303409, 10419495, 3582650

192. Fatty Acid Beta Oxidation (C22:5->C20:4), Peroxisomal
   (2E,7Z,10Z,13Z,16Z)-docosapentaenoyl-CoA + CoA + H2O + NAD+ → acetyl-CoA + arachidonoyl-CoA + H+ + NADH  (peroxisome)
   Genes: ACAA1 and EHHADH and HSD17B4
   Evidence: PMID 20064629

193. Beta Oxidation of Long Chain Fatty Acid, EC 4.2.1.74
   (6Z,9Z,12Z,15Z,18Z,21Z)-tetracosahexaenoyl-CoA + CoA + FAD + H2O + NAD+ → (4Z,7Z,10Z,13Z,16Z,19Z)-docosahexaenoyl-CoA + acetyl-CoA + FADH2 + H+ + NADH  (peroxisome)
   Genes: (ACAA1 and HSD17B4 and ACOX1) or (ACAA1 and EHHADH and ACOX1)

194. Beta Oxidation of Long Chain Fatty Acid, EC 4.2.1.74
   (4Z,7Z,10Z,13Z,16Z,19Z)-docosahexaenoyl-CoA + CoA + H2O + NAD+ → (5Z,8Z,11Z,14Z,17Z)-eicosapentaenoyl-CoA + acetyl-CoA + H+ + NADH  (peroxisome)
   Genes: (ACAA1 and HSD17B4 and ACOX1) or (ACAA1 and EHHADH and ACOX1)

195. Beta Oxidation of Long Chain Fatty Acid, EC 4.2.1.74
   CoA + FAD + H2O + hexacosanoyl-CoA + NAD+ → acetyl-CoA + FADH2 + H+ + NADH + tetracosanoyl-CoA  (peroxisome)
   Genes: (ACAA1 and HSD17B4 and ACOX1) or (ACAA1 and EHHADH and ACOX1)

196. Beta Oxidation of Long Chain Fatty Acid, EC 4.2.1.74
   2 CoA + 2 FAD + 2 H2O + 2 NAD+ + tetracosanoyl-CoA → 2 acetyl-CoA + eicosanoyl-CoA + 2 FADH2 + 2 H+ + 2 NADH  (peroxisome)
   Genes: (ACAA1 and HSD17B4 and ACOX1) or (ACAA1 and EHHADH and ACOX1)

197. Beta Oxidation of Long Chain Fatty Acid, EC 4.2.1.74
   CoA + eicosanoyl-CoA + FAD + H2O + NAD+ → acetyl-CoA + FADH2 + H+ + NADH + stearoyl-CoA  (peroxisome)
   Genes: (ACAA1 and HSD17B4 and ACOX1) or (ACAA1 and EHHADH and ACOX1)

198. Beta Oxidation of Long Chain Fatty Acid, EC 2.3.1.16
   CoA + FAD + H2O + NAD+ + stearoyl-CoA → acetyl-CoA + FADH2 + H+ + NADH + palmitoyl-CoA  (peroxisome)
   Genes: (ACAA1 and HSD17B4 and ACOX1) or (ACAA1 and EHHADH and ACOX1)

199. Beta Oxidation of Long Chain Fatty Acid, EC 4.2.1.74
   4 CoA + 4 FAD + 4 H2O + 4 NAD+ + palmitoyl-CoA → 4 acetyl-CoA + 4 FADH2 + 4 H+ + 4 NADH + octanoyl-CoA  (peroxisome)
   Genes: (ACAA1 and HSD17B4 and ACOX1) or (ACAA1 and EHHADH and ACOX1)

200. palmitoyl-CoA:L-carnitine O-palmitoyltransferase, EC 2.3.1.21
   L-carnitine + palmitoyl-CoA ⇌ CoA + L-palmitoylcarnitine  (peroxisome)
   Genes: CPT1A and CPT2
   Evidence: PMID 1735445, 1988962, 2355017, 6361812, 7892212

201. Fatty Acid Beta Oxidation (C16->C14), Peroxisomal
   CoA + FAD + H2O + NAD+ + palmitoyl-CoA → acetyl-CoA + FADH2 + H+ + myristoyl-CoA + NADH  (peroxisome)
   Genes: ACAA1 and EHHADH and HSD17B4 and ACOX1
   Evidence: PMID 11411544, 7876265

202. Fatty Acid Beta Oxidation (C14->C12), Peroxisomal
   CoA + FAD + H2O + myristoyl-CoA + NAD+ → acetyl-CoA + FADH2 + H+ + lauroyl-CoA + NADH  (peroxisome)
   Genes: ACAA1 and EHHADH and HSD17B4 and ACOX1
   Evidence: PMID 11411544

203. Fatty Acid Beta Oxidation (C12->C10), Peroxisomal
   CoA + FAD + H2O + lauroyl-CoA + NAD+ → acetyl-CoA + decanoyl-CoA + FADH2 + H+ + NADH  (peroxisome)
   Genes: ACAA1 and EHHADH and HSD17B4 and ACOX1
   Evidence: PMID 11411544

204. Fatty Acid Beta Oxidation (C10->C8), Peroxisomal
   CoA + decanoyl-CoA + FAD + H2O + NAD+ → acetyl-CoA + FADH2 + H+ + NADH + octanoyl-CoA  (peroxisome)
   Genes: ACAA1 and EHHADH and HSD17B4 and ACOX1
   Evidence: PMID 11411544

205. Fatty Acid Beta Oxidation (C24->C22), Peroxisomal
   CoA + FAD + H2O + NAD+ + tetracosanoyl-CoA → acetyl-CoA + docosanoyl-CoA + FADH2 + H+ + NADH  (peroxisome)
   Genes: ACAA1 and EHHADH and HSD17B4 and ACOX1
   Evidence: PMID 2117919

206. Fatty Acid Beta Oxidation (C22->C20), Peroxisomal
   CoA + docosanoyl-CoA + FAD + H2O + NAD+ → acetyl-CoA + eicosanoyl-CoA + FADH2 + H+ + NADH  (peroxisome)
   Genes: ACAA1 and EHHADH and HSD17B4 and ACOX1
   Evidence: PMID 11124748

207. Transport into the Mitochondria (Carnitine)
   hexacosanoylcarnitine [cytosol] ⇌ hexacosanoylcarnitine [mitochondria]
   Genes: SLC25A20

208. Heptadecanoate Transport into the Mitochondria, EC 1.1.1.88
   heptadecanoylcarnitine [cytosol] ⇌ heptadecanoylcarnitine [mitochondria]
   Genes: SLC25A20
   Evidence: PMID 14598172

209. Lecithin-Cholesterol Acyltransferase, EC 2.3.1.43
   cholesterol + PC-LD pool → 2-lysolecithin pool + cholesterol-ester pool  (extracellular)
   Genes: LCAT
   Evidence: PMID 11435418, 11966470

210. Transport into the Mitochondria (Carnitine)
   tetracosanoylcarnitine [cytosol] ⇌ tetracosanoylcarnitine [mitochondria]
   Genes: SLC25A20

211. Transport into the Mitochondria (Carnitine), EC 4.4.1.5
   (6Z,9Z)-octadecadienoylcarnitine [cytosol] ⇌ (6Z,9Z)-octadecadienoylcarnitine [mitochondria]
   Genes: SLC25A20

212. Transport into the Mitochondria (Carnitine)
   linoleic-carnitine [cytosol] ⇌ linoleic-carnitine [mitochondria]
   Genes: SLC25A20

213. Transport into the Mitochondria (Carnitine)
   gamma-linolenoylcarnitine [cytosol] ⇌ gamma-linolenoylcarnitine [mitochondria]
   Genes: SLC25A20

214. malonyl-CoA-acp transacylase, mitochondrial, EC 2.3.1.39
   [ACP] + malonyl-CoA ⇌ CoA + malonyl-[ACP]  (mitochondria)
   Genes: MCAT
   Evidence: PMID 12882974

215. Transport into the Mitochondria (Carnitine), EC 1.14.13.39
   (15Z)-tetracosenoylcarnitine [cytosol] ⇌ (15Z)-tetracosenoylcarnitine [mitochondria]
   Genes: SLC25A20

216. Transport into the Cytosol from Peroxisome (Carnitine)
   O-propanoylcarnitine [peroxisome] → O-propanoylcarnitine [cytosol]
   Evidence: PMID 7654220

217. Transport into the Mitochondria from Cytosol (Carnitine)
   O-propanoylcarnitine [cytosol] ⇌ O-propanoylcarnitine [mitochondria]
   Genes: SLC25A20
   Evidence: PMID 7654220

218. Pentadecanoate Transport into the Mitochondria, EC 4.2.1.17
   pentadecanoylcarnitine [cytosol] ⇌ pentadecanoylcarnitine [mitochondria]
   Genes: SLC25A20
   Evidence: PMID 14598172

219. peroxisomal acyl-CoA thioesterase, EC 3.1.2.2
   H2O + (3R)-phytanoyl-CoA → CoA + H+ + (3R)-phytanic acid  (peroxisome)
   Genes: ACOT2
   Evidence: PMID 10944470

220. Transport into the Mitochondria (Carnitine), EC 2.4.3.7
   (6Z,9Z,12Z,15Z)-octadecatetraenoylcarnitine [cytosol] ⇌ (6Z,9Z,12Z,15Z)-octadecatetraenoylcarnitine [mitochondria]
   Genes: SLC25A20

221. Transport into the Mitochondria (Carnitine)
   (9Z,12Z,15Z,18Z,21Z)-tetracosapentaenoylcarnitine [cytosol] ⇌ (9Z,12Z,15Z,18Z,21Z)-tetracosapentaenoylcarnitine [mitochondria]
   Genes: SLC25A20

222. Transport into the Mitochondria (Carnitine), EC 3.6.1.15
   (6Z,9Z,12Z,15Z,18Z)-tetracosapentaenoylcarnitine [cytosol] ⇌ (6Z,9Z,12Z,15Z,18Z)-tetracosapentaenoylcarnitine [mitochondria]
   Genes: SLC25A20

223. Transport into the Mitochondria (Carnitine)
   (9Z,12Z,15Z,18Z)-tetracosatetraenoylcarnitine [cytosol] ⇌ (9Z,12Z,15Z,18Z)-tetracosatetraenoylcarnitine [mitochondria]
   Genes: SLC25A20

224. Transport into the Mitochondria (Carnitine), EC 1.11.1.7
   (5Z,8Z,11Z,14Z,17Z)-eicosapentaenoylcarnitine [cytosol] ⇌ (5Z,8Z,11Z,14Z,17Z)-eicosapentaenoylcarnitine [mitochondria]
   Genes: SLC25A20

225. Transport into the Mitochondria (Carnitine), EC 2.7.1.28
   tetradecenoylcarnitine(5) [cytosol] ⇌ tetradecenoylcarnitine(5) [mitochondria]
   Genes: SLC25A20

226. Long-Chain-Fatty-Acid-Coa Ligase, EC 6.2.1.3
   ATP + CoA + palmitolate → (2E)-hexadecenoyl-CoA + AMP + PPi  (endoplasmic reticulum)
   Genes: ACSL4 or ACSL3 or ACSBG2 or SLC27A2 or ACSL1 or ACSL6 or ACSL5
   Evidence: PMID 8584017

227. Long-Chain-Fatty-Acid-Coa Ligase, EC 6.2.1.3
   ATP + CoA + 8 H+ + stearidonic acid → AMP + PPi + stearoyl-CoA  (endoplasmic reticulum)
   Genes: ACSL4 or ACSL3 or ACSBG2 or SLC27A2 or ACSL1 or ACSL6 or ACSL5
   Evidence: PMID 8584017

228. Long-Chain-Fatty-Acid-Coa Ligase, EC 6.2.1.3
   ATP + CoA + linolenate → AMP + gamma-linolenoyl-CoA + PPi  (endoplasmic reticulum)
   Genes: ACSL4 or ACSL3 or ACSBG2 or SLC27A2 or ACSL1 or ACSL6 or ACSL5
   Evidence: PMID 8584017

229. microsomal epoxide hydrolase (gamma-linolenoyl-CoA), EC 3.3.2.9
   gamma-linolenoyl-CoA + H+ + malonyl-CoA → 3-oxo-dihomo-gamma-linolenoyl-CoA + CO2 + CoA  (endoplasmic reticulum)
   Genes: ELOVL5 or ELOVL1 or ELOVL6 or ELOVL2
   Evidence: PMID 10970790

230. long-chain-acyl-CoA dehydrogenase, EC 2.3.1.86
   3-oxooleoyl-CoA + CoA → acetyl-CoA + palmitoleoyl-CoA  (mitochondria)
   Genes: HADHB or ACAA2

231. 3-hydroxyacyl-CoA dehydrogenase, EC 1.1.1.35
   (3S)-3-hydroxylinoleoyl-CoA + NAD+ ⇌ 3-oxolinoleoyl-CoA + H+ + NADH  (cytosol)
   Evidence: PMID 7846063

232. long-chain-fatty-acid-CoA ligase, EC 6.2.1.3
   ATP + CoA + linoleate → AMP + linoleoyl-CoA + PPi  (mitochondria)
   Genes: ACSL4 or ACSL3 or ACSL1 or ACSL6 or ACSL5
   Evidence: PMID 10479480, 10675551, 11707336, 9784915

233. Beta Oxidation of Fatty Acid, EC 4.2.1.74
   5 CoA + 3 FAD + 5 H2O + linoleoyl-CoA + 5 NAD+ → 5 acetyl-CoA + 3 FADH2 + 5 H+ + 5 NADH + octanoyl-CoA  (mitochondria)
   Genes: ACADM or ACADS

234. Fatty Acid Beta Oxidation (C18:2->C18:2Oh), Mitochondrial
   FAD + H2O + linoleoyl-CoA → FADH2 + 3-hydroxyoctadecadienoyl-CoA  (mitochondria)
   Genes: ACADVL and HADHA
   Evidence: PMID 9510849

235. Transport of 3-hydroxyoctadecadienoyl-CoA from Mitochondria into Cytosol
   3-hydroxyoctadecadienoyl-CoA [mitochondria] ⇌ 3-hydroxyoctadecadienoyl-CoA [cytosol]
   Genes: DBI
   Evidence: PMID 20511713, 11859412, 16908521, 8001684

236. long-chain-fatty-acid-CoA ligase, EC 6.2.1.3
   ATP + CoA + linoleate → AMP + linoleoyl-CoA + PPi  (peroxisome)
   Genes: ACSL4 or ACSL3 or SLC27A2 or ACSL1 or ACSL6 or ACSL5
   Evidence: PMID 10479480, 10675551, 11707336, 9784915

237. palmitoyl-CoA:L-carnitine O-palmitoyltransferase, EC 2.3.1.21
   L-carnitine + linoleoyl-CoA → CoA + linoleic-carnitine  (peroxisome)
   Genes: CPT1A and CPT2
   Evidence: PMID 1735445, 1988962, 2355017, 6361812, 7892212

238. 3-hydroxyacyl-CoA dehydrogenase, EC 1.1.1.35
   (3S)-3-hydroxy-cis,cis-palmito-7,10-dienoyl-CoA + NAD+ ⇌ 3-oxo-cis,cis-7,10-hexadecadienoyl-CoA + H+ + NADH  (cytosol)
   Evidence: PMID 10407780, 7775433

239. 3-hydroxyacyl-CoA dehydrogenase, EC 1.1.1.35
   3(S)-hydroxy-(5Z,8Z)-tetradecadienoyl-CoA + NAD+ ⇌ 3-oxo-cis,cis-5,8-tetradecadienoyl-CoA + H+ + NADH  (cytosol)
   Evidence: PMID 11451959

240. 3-hydroxyacyl-CoA dehydrogenase, EC 1.1.1.35
   (3S)-3-hydroxydodec-cis-6-enoyl-CoA + NAD+ ⇌ 3-oxolaur-6-cis-enoyl-CoA + H+ + NADH  (cytosol)
   Evidence: PMID 11451959

241. 3-hydroxyacyl-CoA dehydrogenase, EC 1.1.1.35
   (S)-3-hydroxypalmitoleoyl-CoA + NAD+ ⇌ 3-oxopalmitoleoyl-CoA + H+ + NADH  (cytosol)
   Evidence: PMID 11427448, 7923814, 8319713, 9920399

242. 3-hydroxyacyl-CoA dehydrogenase, EC 1.1.1.35
   cis-(3S)-hydroxytetradec-7-enoyl-CoA + NAD+ ⇌ 3-oxomyrist-7-enoyl-CoA + H+ + NADH  (cytosol)
   Evidence: PMID 11427448, 7923814, 8319713, 9920399

243. 3-hydroxyacyl-CoA dehydrogenase, EC 1.1.1.35
   NAD+ + 3(S)-3-hydroxydodecen-(5Z)-oyl-CoA ⇌ H+ + NADH + 3-oxolaur-cis-5-enoyl-CoA  (cytosol)
   Evidence: PMID 11427448

244. long-chain-fatty-acid-CoA ligase, EC 6.2.1.3
   ATP + CoA + palmitolate → AMP + palmitoleoyl-CoA + PPi  (mitochondria)
   Genes: ACSL4 or ACSL3 or ACSL1 or ACSL6 or ACSL5
   Evidence: PMID 10479480, 9784915

245. long-chain-fatty-acid-CoA ligase, EC 6.2.1.3
   ATP + CoA + palmitolate → AMP + palmitoleoyl-CoA + PPi  (peroxisome)
   Genes: ACSL4 or ACSL3 or SLC27A2 or ACSL1 or ACSL6 or ACSL5
   Evidence: PMID 10479480, 9784915

246. acyl-CoA dehydrogenase long chain (trans,cis-dodeca-2,5-dienoyl-CoA), EC 1.3.8.7, 1.3.8.8, 1.3.8.9
   FADH2 + trans,cis-dodeca-2,5-dienoyl-CoA ⇌ (5Z)-dodecenoyl-CoA + FAD  (mitochondria)
   Genes: ACADL
   Evidence: PMID 1047780, 11135616, 8973539

247. medium-chain acyl-CoA dehydrogenase (trans,cis-dodeca-2,5-dienoyl-CoA), EC 1.3.8.7, 1.3.8.8, 1.3.8.9
   FADH2 + trans,cis-dodeca-2,5-dienoyl-CoA ⇌ (5Z)-dodecenoyl-CoA + FAD  (peroxisome)
   Genes: ACOX3 or ACOX1
   Evidence: PMID 1047780, 11135616, 8973539

248. enoyl-CoA hydratase, EC 4.2.1.17
   H2O + trans,cis-dodeca-2,5-dienoyl-CoA ⇌ 3(S)-3-hydroxydodecen-(5Z)-oyl-CoA  (mitochondria)
   Genes: HADHA or ECHS1 or HADHB
   Evidence: PMID 10407780, 7923814, 9568246, 9920399

249. 3-hydroxyacyl-CoA dehydrogenase, EC 1.1.1.35
   NAD+ + 3(S)-3-hydroxydodecen-(5Z)-oyl-CoA ⇌ H+ + NADH + 3-oxolaur-cis-5-enoyl-CoA  (mitochondria)
   Genes: HADHA or HSD17B10
   Evidence: PMID 11427448

250. enoyl-CoA hydratase, EC 4.2.1.17
   H2O + trans,cis-dodeca-2,5-dienoyl-CoA ⇌ 3(S)-3-hydroxydodecen-(5Z)-oyl-CoA  (peroxisome)
   Genes: EHHADH
   Evidence: PMID 10407780, 7923814, 9568246, 9920399

251. 3-hydroxyacyl-CoA dehydrogenase, EC 1.1.1.35
   NAD+ + 3(S)-3-hydroxydodecen-(5Z)-oyl-CoA ⇌ H+ + NADH + 3-oxolaur-cis-5-enoyl-CoA  (peroxisome)
   Genes: EHHADH or HSD17B4
   Evidence: PMID 11427448

252. acyl-CoA oxidase, EC 1.3.3.6
   (5Z,8Z)-tetradecadienoyl-CoA + O2 → H2O2 + trans-2-cis,cis-5,8-tetradecatrienoyl-CoA  (mitochondria)
   Genes: ACOX1
   Evidence: PMID 10407780, 7775433

253. dodecenoyl-CoA isomerase, EC 5.3.3.8
   trans-2-cis,cis-5,8-tetradecatrienoyl-CoA ⇌ (3E,5Z,8Z)-tetradecatrienoyl-CoA  (mitochondria)
   Genes: ECI1 or ECI2
   Evidence: PMID 10407780, 7775433

254. enoyl-CoA hydratase ((3E,5Z,8Z)-tetradecatrienoyl-CoA), EC 2.3.1.16
   (3E,5Z,8Z)-tetradecatrienoyl-CoA ⇌ trans-2-cis,cis-4,8-tetradecatrienoyl-CoA  (mitochondria)
   Genes: ECH1
   Evidence: PMID 10407780, 7775433

255. 2,4-dienoyl-CoA reductase (nadph), EC 1.3.1.34
   H+ + NADPH + trans-2-cis,cis-4,8-tetradecatrienoyl-CoA ⇌ NADP+ + trans-3-cis-8-tetradecadienoyl-CoA  (mitochondria)
   Genes: DECR1
   Evidence: PMID 10407780, 7775433

256. dodecenoyl-CoA isomerase, EC 5.3.3.8
   trans-2-cis-8-tetradecadienoyl-CoA ⇌ trans-3-cis-8-tetradecadienoyl-CoA  (mitochondria)
   Genes: ECI1 or ECI2
   Evidence: PMID 10407780, 7775433

257. enoyl-CoA hydratase, EC 4.2.1.17
   H2O + trans-2-cis-8-tetradecadienoyl-CoA ⇌ (3S)-3-hydroxy-cis-8-tetradecenoyl-CoA  (mitochondria)
   Genes: HADHA or ECHS1 or HADHB
   Evidence: PMID 10407780, 7775433

258. 3-hydroxyacyl-CoA dehydrogenase, EC 1.1.1.35
   NAD+ + (3S)-3-hydroxy-cis-8-tetradecenoyl-CoA ⇌ H+ + NADH + 3-oxo-cis-8-tetradecenoyl-CoA  (mitochondria)
   Genes: HADHA or HSD17B10
   Evidence: PMID 10407780, 7775433

259. phytanate-CoA ligase, EC 6.2.1.24
   ATP + CoA + (3S)-phytanic acid → AMP + PPi + 3(S)-phytanoyl-CoA  (cytosol)
   Evidence: PMID 11356164

260. phytanate-CoA ligase, EC 6.2.1.24
   ATP + CoA + (3S)-phytanic acid → AMP + PPi + 3(S)-phytanoyl-CoA  (peroxisome)
   Genes: SLC27A2
   Evidence: PMID 11356164

261. phytanoyl-CoA dioxygenase, EC 1.14.11.18
   AKG + O2 + 3(S)-phytanoyl-CoA → CO2 + succinate + 3(S)-2-hydroxyphytanoyl-CoA  (peroxisome)
   Genes: PHYH
   Evidence: PMID 8954107

262. 2-hydroxyacyl-CoA lyase (3(S)-2-hydroxyphytanoyl-CoA), EC 1.2.1.3
   3(S)-2-hydroxyphytanoyl-CoA ⇌ 2(S)-pristanal + formyl-CoA  (peroxisome)
   Genes: HACL1
   Evidence: PMID 10468558

263. Long-Chain-Aldehyde Dehydrogenase, EC 1.2.1.48
   2(S)-pristanal + H2O + NAD+ ⇌ 2 H+ + NADH + (2S)-pristanic acid  (peroxisome)
   Genes: ALDH3A2
   Evidence: PMID 11356164, 9662422

264. long-chain-fatty-acid-CoA ligase, EC 6.2.1.3
   ATP + CoA + (2S)-pristanic acid → (2S)-pristanoyl-CoA + AMP + PPi  (peroxisome)
   Genes: SLC27A2
   Evidence: PMID 11060359, 11356164

265. Fatty Acid Activation (C15), Peroxisomal
   ATP + CoA + (2S)-pristanic acid → AMP + PPi + pristanoyl-CoA  (peroxisome)
   Genes: SLC27A2
   Evidence: PMID 11591435, 10198260

266. Peroxisomal Lumped Long Chain Fatty Acid Oxidation, EC 3.1.4.17
   3 CoA + 2 FAD + 3 H2O + 3 NAD+ + pristanoyl-CoA → acetyl-CoA + 2 FADH2 + 5 H+ + 3 NADH + 2 propanoyl-CoA + 4,8-dimethylnonanoyl-CoA  (peroxisome)
   Genes: ACAA1 and ACOX3 and EHHADH and HSD17B4
   Evidence: PMID 11591435, 12814641, 15599942, 1679347, 7487879, 8188243

267. Carnitine Dimethyl Nonanoyl Transferase, Revsible, Peroxisomal, EC 2.3.1.7
   L-carnitine + 4,8-dimethylnonanoyl-CoA ⇌ 4,8-dimethylnonanoylcarnitine + CoA  (peroxisome)
   Genes: CROT or CRAT
   Evidence: PMID 15464416, 7829107

268. peroxisomal acyl-CoA thioesterase, EC 3.1.2.2
   H2O + pristanoyl-CoA → CoA + H+ + (2S)-pristanic acid  (peroxisome)
   Genes: ACOT2
   Evidence: PMID 10944470

269. Fatty Acid Beta Oxidation (C15Br->C13Br), Peroxisomal
   CoA + FAD + H2O + NAD+ + pristanoyl-CoA → 4,8,12-trimethyltridecanoyl-CoA + FADH2 + H+ + NADH + propanoyl-CoA  (peroxisome)
   Genes: ACAA1 and ACOX3 and EHHADH and HSD17B4
   Evidence: PMID 11591435

270. Fatty Acid Beta Oxidation (C13Br->C11Br), Peroxisomal
   4,8,12-trimethyltridecanoyl-CoA + CoA + FAD + H2O + NAD+ → acetyl-CoA + FADH2 + H+ + NADH + 2,6,10-trimethyl undecanoyl-CoA  (peroxisome)
   Genes: ACAA1 and ACOX3 and EHHADH and HSD17B4
   Evidence: PMID 11591435

271. Fatty Acid Beta Oxidation (C11Br->C9Br), Peroxisomal
   CoA + FAD + H2O + NAD+ + 2,6,10-trimethyl undecanoyl-CoA → FADH2 + H+ + NADH + propanoyl-CoA + 4,8-dimethylnonanoyl-CoA  (peroxisome)
   Genes: ACAA1 and ACOX3 and EHHADH and HSD17B4
   Evidence: PMID 11591435

272. leukotriene-B4 20-monooxygenase ((2R)-pristanic acid), EC 1.14.14.94
   (2R)-pristanic acid + ATP + CoA → (2R)-pristanoyl-CoA + AMP + PPi  (cytosol)
   Evidence: PMID 11356164

273. ELOVL fatty acid elongase (trans-2-cis,cis,cis-8,11,14-eicosatetraenoyl-CoA), EC 3.3.2.9
   H+ + NADPH + trans-2-cis,cis,cis-8,11,14-eicosatetraenoyl-CoA ⇌ dihomo-gamma-linolenoyl-CoA + NADP+  (endoplasmic reticulum)
   Genes: ELOVL1
   Evidence: PMID 10970790

274. ELOVL fatty acid elongase (dihomo-gamma-linolenoyl-CoA), EC 2.3.1.199
   dihomo-gamma-linolenoyl-CoA + H+ + malonyl-CoA → 3-oxo-docosa-cis,cis,cis-10,13,16-trienoyl-CoA + CO2 + CoA  (endoplasmic reticulum)
   Genes: ELOVL5 or ELOVL1 or ELOVL6 or ELOVL2
   Evidence: PMID 10970790

275. ELOVL fatty acid elongase (3-oxo-docosa-cis,cis,cis-10,13,16-trienoyl-CoA), EC 6.2.1.3
   3-oxo-docosa-cis,cis,cis-10,13,16-trienoyl-CoA + H+ + NADPH ⇌ 3(S)-hydroxy-10,13,16-all-cis-docosatrienoyl-CoA + NADP+  (endoplasmic reticulum)
   Genes: ELOVL1
   Evidence: PMID 10970790

276. ELOVL fatty acid elongase (3(S)-hydroxy-10,13,16-all-cis-docosatrienoyl-CoA), EC 1.3.1.70
   3(S)-hydroxy-10,13,16-all-cis-docosatrienoyl-CoA ⇌ H2O + trans,cis,cis,cis-2,10,13,16-docosatetraenoyl-CoA  (endoplasmic reticulum)
   Genes: ELOVL1
   Evidence: PMID 10970790

277. ELOVL fatty acid elongase (trans,cis,cis,cis-2,10,13,16-docosatetraenoyl-CoA), EC 2.3.1.16
   H+ + NADPH + trans,cis,cis,cis-2,10,13,16-docosatetraenoyl-CoA ⇌ 10,13,16-docosatrienoyl-CoA + NADP+  (endoplasmic reticulum)
   Genes: ELOVL1
   Evidence: PMID 10970790

278. microsomal epoxide hydrolase ((6Z,9Z,12Z,15Z)-octadecatetraenoyl-CoA), EC 3.3.2.9
   (6Z,9Z,12Z,15Z)-octadecatetraenoyl-CoA + H+ + malonyl-CoA → 3-keto-eicosa-8,11,14,17-all-cis-tetraenoyl-CoA + CO2 + CoA  (endoplasmic reticulum)
   Genes: ELOVL5 or ELOVL1 or ELOVL6 or ELOVL2
   Evidence: PMID 10970790

279. ELOVL fatty acid elongase (3-keto-eicosa-8,11,14,17-all-cis-tetraenoyl-CoA), EC 3.1.3.59
   3-keto-eicosa-8,11,14,17-all-cis-tetraenoyl-CoA + H+ + NADPH ⇌ 3(S)-hydroxy-all-cis-8,11,14,17-eicosatetraenoyl-CoA + NADP+  (endoplasmic reticulum)
   Genes: ELOVL1
   Evidence: PMID 10970790

280. ELOVL fatty acid elongase (3(S)-hydroxy-all-cis-8,11,14,17-eicosatetraenoyl-CoA), EC 2.3.1.199
   3(S)-hydroxy-all-cis-8,11,14,17-eicosatetraenoyl-CoA ⇌ eicosa-(2E,8Z,11Z,14Z,17Z)-pentaenoyl-CoA + H2O  (endoplasmic reticulum)
   Genes: ELOVL1
   Evidence: PMID 10970790

281. ELOVL fatty acid elongase (eicosa-(2E,8Z,11Z,14Z,17Z)-pentaenoyl-CoA), EC 2.3.1.199
   eicosa-(2E,8Z,11Z,14Z,17Z)-pentaenoyl-CoA + H+ + NADPH ⇌ (8Z,11Z,14Z,17Z)-eicosatetraenoyl-CoA + NADP+  (endoplasmic reticulum)
   Genes: ELOVL1
   Evidence: PMID 10970790

282. ELOVL fatty acid elongase ((8Z,11Z,14Z,17Z)-eicosatetraenoyl-CoA), EC 2.3.1.199
   (8Z,11Z,14Z,17Z)-eicosatetraenoyl-CoA + H+ + malonyl-CoA → 3-oxo-docosa-10,13,16,19-all-cis-tetraenoyl-CoA + CO2 + CoA  (endoplasmic reticulum)
   Genes: ELOVL5 or ELOVL1 or ELOVL6 or ELOVL2
   Evidence: PMID 10970790

283. ELOVL fatty acid elongase (3-oxo-docosa-10,13,16,19-all-cis-tetraenoyl-CoA), EC 6.2.1.3
   3-oxo-docosa-10,13,16,19-all-cis-tetraenoyl-CoA + H+ + NADPH ⇌ 3(S)-hydroxy-docosa-10,13,16,19-all-cis-tetraenoyl-CoA + NADP+  (endoplasmic reticulum)
   Genes: ELOVL1
   Evidence: PMID 10970790

284. ELOVL fatty acid elongase, EC 2.3.1.199
   3(S)-hydroxy-docosa-10,13,16,19-all-cis-tetraenoyl-CoA ⇌ H2O + trans,cis,cis,cis,cis-2,10,13,16,19-docosapentaenoyl-CoA  (endoplasmic reticulum)
   Genes: ELOVL1
   Evidence: PMID 10970790

285. ELOVL fatty acid elongase, EC 1.1.1.35
   H+ + NADPH + trans,cis,cis,cis,cis-2,10,13,16,19-docosapentaenoyl-CoA ⇌ 10,13,16,19-docosatetraenoyl-CoA + NADP+  (endoplasmic reticulum)
   Genes: ELOVL1
   Evidence: PMID 10970790

286. ELOVL fatty acid elongase (10,13,16,19-docosatetraenoyl-CoA), EC 2.3.1.199
   10,13,16,19-docosatetraenoyl-CoA + H+ + malonyl-CoA → 3-oxo-tetracosa-12,15,18,21-all-cis-tetraenoyl-CoA + CO2 + CoA  (endoplasmic reticulum)
   Genes: ELOVL5 or ELOVL1 or ELOVL6 or ELOVL2
   Evidence: PMID 10970790

287. ELOVL fatty acid elongase (3-oxo-tetracosa-12,15,18,21-all-cis-tetraenoyl-CoA), EC 2.3.1.199
   3-oxo-tetracosa-12,15,18,21-all-cis-tetraenoyl-CoA + H+ + NADPH ⇌ 3(S)-hydroxy-tetracosa-12,15,18,21-all-cis-tetraenoyl-CoA + NADP+  (endoplasmic reticulum)
   Genes: ELOVL1
   Evidence: PMID 10970790

288. ELOVL fatty acid elongase (3-oxo-tetracosa-9,12,15,18-all-cis-tetraenoyl-CoA), EC 6.2.1.3
   3-oxo-tetracosa-9,12,15,18-all-cis-tetraenoyl-CoA + H+ + NADPH ⇌ 3(S)-hydroxy-tetracosa-12,15,18,21-all-cis-tetraenoyl-CoA + NADP+  (endoplasmic reticulum)
   Genes: ELOVL1
   Evidence: PMID 10970790

289. ELOVL fatty acid elongase, EC 2.3.1.199
   3(S)-hydroxy-tetracosa-12,15,18,21-all-cis-tetraenoyl-CoA ⇌ 2-trans-9,12,15,18-all-cis-tetracosapentaenoyl-CoA + H2O  (endoplasmic reticulum)
   Genes: ELOVL1
   Evidence: PMID 10970790

290. ELOVL fatty acid elongase (2-trans-9,12,15,18-all-cis-tetracosapentaenoyl-CoA), EC 2.3.1.199
   2-trans-9,12,15,18-all-cis-tetracosapentaenoyl-CoA + H+ + NADPH ⇌ (9Z,12Z,15Z,18Z)-tetracosatetraenoyl-CoA + NADP+  (endoplasmic reticulum)
   Genes: ELOVL1
   Evidence: PMID 10970790

291. ELOVL fatty acid elongase, EC 2.3.1.199
   3(S)-hydroxy-tetracosa-12,15,18,21-all-cis-tetraenoyl-CoA ⇌ H2O + trans,cis,cis,cis,cis-2,12,15,18,21-tetracosapentaenoyl-CoA  (endoplasmic reticulum)
   Genes: ELOVL1
   Evidence: PMID 10970790

292. ELOVL fatty acid elongase, EC 2.3.1.199
   H+ + NADPH + trans,cis,cis,cis,cis-2,12,15,18,21-tetracosapentaenoyl-CoA ⇌ 12,15,18,21-tetracosatetraenoyl-CoA + NADP+  (endoplasmic reticulum)
   Genes: ELOVL1
   Evidence: PMID 10970790

293. long-chain-aldehyde dehydrogenase ((5Z,8Z,11Z,14Z,17Z)-eicosapentaenoyl-CoA), EC 1.2.1.48
   (5Z,8Z,11Z,14Z,17Z)-eicosapentaenoyl-CoA + H+ + malonyl-CoA → 3-oxo-docosa-7,10,13,16,19-all-cis-pentaenoyl-CoA + CO2 + CoA  (endoplasmic reticulum)
   Genes: ELOVL5 or ELOVL1 or ELOVL6 or ELOVL2
   Evidence: PMID 10970790

294. ELOVL fatty acid elongase (3-oxo-docosa-7,10,13,16,19-all-cis-pentaenoyl-CoA), EC 6.2.1.24
   3-oxo-docosa-7,10,13,16,19-all-cis-pentaenoyl-CoA + H+ + NADPH ⇌ 3(S)-hydroxy-docosa-7,10,13,16,19-all-cis-pentaenoyl-CoA + NADP+  (endoplasmic reticulum)
   Genes: ELOVL1
   Evidence: PMID 10970790

295. ELOVL fatty acid elongase, EC 1.2.1.48
   3(S)-hydroxy-docosa-7,10,13,16,19-all-cis-pentaenoyl-CoA ⇌ 2-trans-7,10,13,16,19-all-cis-docosahexaenoyl-CoA + H2O  (endoplasmic reticulum)
   Genes: ELOVL1
   Evidence: PMID 10970790

296. ELOVL fatty acid elongase (2-trans-7,10,13,16,19-all-cis-docosahexaenoyl-CoA), EC 1.14.11.18
   2-trans-7,10,13,16,19-all-cis-docosahexaenoyl-CoA + H+ + NADPH ⇌ (7Z,10Z,13Z,16Z,19Z)-docosapentaenoyl-CoA + NADP+  (endoplasmic reticulum)
   Genes: ELOVL1
   Evidence: PMID 10970790

Subsystem: Fatty acid oxidation